L-tyrosine degradation I in an organism or community that the file does not name
Subsystem of GCA_009680455.1 (dienerlab/2026_strain_course), a genome-scale metabolic model of an organism or community that the file does not name. It holds 12 reactions and 3 genes.

reaction | equation | compartment | EC | gene rule | PMID
rxn11208_c0: methionine aminotransferase | L-Tyrosine + 4-methylthio 2-oxobutyrate <=> L-Methionine + p-hydroxyphenylpyruvate | cytosol | 2.6.1.1, 2.6.1.57, 2.6.1.5, 2.6.1.27 | WKRD01000005_1_256 or WKRD01000008_1_121 or WKRD01000010_1_33 | -
rxn05108_c0: 2-keto-4-methylthiobutyrate transamination | L-Glutamate + 4-methylthio 2-oxobutyrate <=> 2-Oxoglutarate + L-Methionine | cytosol | 2.6.1.1, 2.6.1.57, 2.6.1.27 | WKRD01000005_1_256 or WKRD01000008_1_121 or WKRD01000010_1_33 | -
rxn00260_c0: L-Aspartate:2-oxoglutarate aminotransferase | 2-Oxoglutarate + L-Aspartate <=> L-Glutamate + Oxaloacetate | cytosol | 2.6.1.1, 2.6.1.57, 2.6.1.27 | WKRD01000005_1_256 or WKRD01000008_1_121 or WKRD01000010_1_33 | -
rxn00483_c0: L-Tryptophan:2-oxoglutarate aminotransferase | 2-Oxoglutarate + L-Tryptophan <=> L-Glutamate + Indolepyruvate | cytosol | 2.6.1.1, 2.6.1.57, 2.6.1.27 | WKRD01000005_1_256 or WKRD01000008_1_121 or WKRD01000010_1_33 | -
rxn00493_c0: L-Phenylalanine:2-oxoglutarate aminotransferase | 2-Oxoglutarate + L-Phenylalanine <=> L-Glutamate + Phenylpyruvate | cytosol | 2.6.1.1, 2.6.1.57, 2.6.1.27 | WKRD01000005_1_256 or WKRD01000008_1_121 or WKRD01000010_1_33 | -
rxn00527_c0: L-Tyrosine:2-oxoglutarate aminotransferase | 2-Oxoglutarate + L-Tyrosine <=> L-Glutamate + p-hydroxyphenylpyruvate | cytosol | 2.6.1.1, 2.6.1.57, 2.6.1.27 | WKRD01000005_1_256 or WKRD01000008_1_121 or WKRD01000010_1_33 | -
rxn00647_c0: L-Cysteine:2-oxoglutarate aminotransferase | 2-Oxoglutarate + L-Cysteine <=> L-Glutamate + Mercaptopyruvate | cytosol | 2.6.1.1, 2.6.1.57, 2.6.1.27 | WKRD01000005_1_256 or WKRD01000008_1_121 or WKRD01000010_1_33 | -
rxn01757_c0: L-Cysteate:2-oxoglutarate aminotransferase | 2-Oxoglutarate + L-Cysteate <=> L-Glutamate + 3-Sulfopyruvate | cytosol | 2.6.1.1, 2.6.1.57, 2.6.1.27 | WKRD01000005_1_256 or WKRD01000008_1_121 or WKRD01000010_1_33 | -
rxn01906_c0: 3-Sulfino-L-alanine:2-oxoglutarate aminotransferase | 2-Oxoglutarate + 3-Sulfinoalanine <=> L-Glutamate + 3-Sulfinopyruvate | cytosol | 2.6.1.1, 2.6.1.57, 2.6.1.27 | WKRD01000005_1_256 or WKRD01000008_1_121 or WKRD01000010_1_33 | -
rxn01947_c0: 5-Hydroxy-L-tryptophan:2-oxoglutarate aminotransferase | 2-Oxoglutarate + 5-Hydroxy-L-tryptophan <=> L-Glutamate + 5-Hydroxyindolepyruvate | cytosol | 2.6.1.1, 2.6.1.57, 2.6.1.27 | WKRD01000005_1_256 or WKRD01000008_1_121 or WKRD01000010_1_33 | -
rxn15507_c0: L-erythro-4-Hydroxyglutamate:2-oxoglutarate aminotransferase | 2-Oxoglutarate + (2S,4R)-2-amino-4-hydroxypentanedioate <=> L-Glutamate + (2R)-2-hydroxy-4-oxopentanedioate | cytosol | 2.6.1.1, 2.6.1.57, 2.6.1.27 | WKRD01000005_1_256 or WKRD01000008_1_121 or WKRD01000010_1_33 | -
rxn01270_c0: L-arogenate:2-oxoglutarate aminotransferase | Oxaloacetate + Pretyrosine <=> L-Aspartate + Prephenate | cytosol | 2.6.1.1, 2.6.1.57, 2.6.1.27 | WKRD01000005_1_256 or WKRD01000008_1_121 or WKRD01000010_1_33 | -